Pathway: Metabolic pathways - Acidovorax temperans (part 4 of 8)
KEGG pathway atem01100
Organism: Acidovorax temperans (Prokaryotes > Bacteria > Betaproteobacteria > Acidovorax)
The steps and any description are KEGG's general ones. This genome's genes are matched to them by orthology.

## Phenylalanine biosynthesis, chorismate => phenylpyruvate => phenylalanine (module M00024, complete in this genome)
Step 2: Prephenate <=> Phenylpyruvate. Prephenate <=> Phenylpyruvate + H2O + CO2 (R01373, EC 4.2.1.51, 4.2.1.91). Catalysed by cyclohexadienyl dehydratase: PQV96_12180; chorismate mutase / prephenate dehydratase: pheA.
Step 3: Phenylpyruvate <=> L-Phenylalanine. L-Phenylalanine + 2-Oxoglutarate <=> Phenylpyruvate + L-Glutamate (R00694, EC 2.6.1.1, 2.6.1.57, 2.6.1.9). Catalysed by aspartate aminotransferase: PQV96_16020; histidinol-phosphate aminotransferase: PQV96_10510, hisC; aromatic-amino-acid transaminase: PQV96_10715.

## Tyrosine biosynthesis, chorismate => HPP => tyrosine (module M00025, complete in this genome)
Step 1: Chorismate <=> Prephenate. Reaction R01715 (pheA), as in step 1 of module M00024.
Step 2: Prephenate <=> 3-(4-Hydroxyphenyl)pyruvate. Prephenate + NAD+ <=> 3-(4-Hydroxyphenyl)pyruvate + CO2 + NADH + H+ (R01728, EC 1.3.1.12). Catalysed by prephenate dehydrogenase: PQV96_08390.
Step 3: 3-(4-Hydroxyphenyl)pyruvate <=> L-Tyrosine. L-Tyrosine + 2-Oxoglutarate <=> 3-(4-Hydroxyphenyl)pyruvate + L-Glutamate (R00734, EC 2.6.1.1, 2.6.1.57, 2.6.1.9). Catalysed by aspartate aminotransferase: PQV96_16020; histidinol-phosphate aminotransferase: PQV96_10510, hisC; aromatic-amino-acid transaminase: PQV96_10715.

## Proline biosynthesis, glutamate => proline (module M00015, complete in this genome)
Step 1: L-Glutamate <=> L-Glutamyl 5-phosphate. ATP + L-Glutamate <=> ADP + L-Glutamyl 5-phosphate (R00239, EC 2.7.2.11). Catalysed by glutamate 5-kinase: proB (PQV96_16435).
Step 2: L-Glutamyl 5-phosphate <=> L-Glutamate 5-semialdehyde. L-Glutamate 5-semialdehyde + Orthophosphate + NADP+ <=> L-Glutamyl 5-phosphate + NADPH + H+ (R03313, EC 1.2.1.41). Catalysed by glutamate-5-semialdehyde dehydrogenase: PQV96_01400.
Step 3: L-Glutamate 5-semialdehyde <=> (S)-1-Pyrroline-5-carboxylate. L-Glutamate 5-semialdehyde <=> (S)-1-Pyrroline-5-carboxylate + H2O (R03314). Non-enzymatic.
Step 4: (S)-1-Pyrroline-5-carboxylate <=> L-Proline. L-Proline + NADP+ <=> (S)-1-Pyrroline-5-carboxylate + NADPH + H+ (R01251, EC 1.5.1.2). Catalysed by pyrroline-5-carboxylate reductase: proC (PQV96_01785).

## Assimilatory nitrate reduction, nitrate => ammonia (module M00531, complete in this genome)
Step 1: Nitrate <=> Nitrite. Reaction R00798 (PQV96_18455, narH, PQV96_12765, narI), as in step 1 of module M00529.
Step 2: Nitrite <=> Ammonia. Ammonia + 3 NAD+ + 2 H2O <=> Nitrite + 3 NADH + 3 H+ (R00787, EC 1.7.1.15, 1.7.1.4). Catalysed by nitrite reductase (NADH) large subunit: nirB (PQV96_01255); nitrite reductase (NADH) small subunit: nirD (PQV96_01250); nitrite reductase [NAD(P)H] small subunit: nirD (PQV96_12760); nitrite reductase [NAD(P)H] large subunit: nirB (PQV96_12750). Alternatively: Ammonia + 3 NADP+ + 2 H2O <=> Nitrite + 3 NADPH + 3 H+ (R00789, EC 1.7.1.4). Catalysed by nitrite reductase [NAD(P)H] small subunit: nirD; nitrite reductase [NAD(P)H] large subunit: nirB.

## Phosphatidylethanolamine (PE) biosynthesis, PA => PS => PE (module M00093, complete in this genome)
Step 1: Phosphatidate <=> CDP-diacylglycerol. CTP + Phosphatidate <=> Diphosphate + CDP-diacylglycerol (R01799, EC 2.7.7.41). Catalysed by phosphatidate cytidylyltransferase: PQV96_04065, PQV96_05530.
Step 2: CDP-diacylglycerol <=> Phosphatidylserine. CDP-diacylglycerol + L-Serine <=> CMP + Phosphatidylserine (R01800, EC 2.7.8.8). Catalysed by CDP-diacylglycerol---serine O-phosphatidyltransferase: pssA (PQV96_10240), pssA (PQV96_20520).
Step 3: Phosphatidylserine <=> Phosphatidylethanolamine. Phosphatidylserine <=> Phosphatidylethanolamine + CO2 (R02055, EC 4.1.1.65). Catalysed by phosphatidylserine decarboxylase: asd (PQV96_11960).

## Arginine biosynthesis, ornithine => arginine (module M00844, complete in this genome)
Step 1: Carbamoyl phosphate + L-Ornithine <=> L-Citrulline. Carbamoyl phosphate + L-Ornithine <=> Orthophosphate + L-Citrulline (R01398, EC 2.1.3.3). Catalysed by ornithine carbamoyltransferase: argF (PQV96_13600).
Step 2: L-Citrulline + L-Aspartate <=> N-(L-Arginino)succinate. ATP + L-Citrulline + L-Aspartate <=> AMP + Diphosphate + N-(L-Arginino)succinate (R01954, EC 6.3.4.5). Catalysed by argininosuccinate synthase: argG (PQV96_07670).
Step 3: N-(L-Arginino)succinate <=> L-Arginine + Fumarate. N-(L-Arginino)succinate <=> Fumarate + L-Arginine (R01086, EC 4.3.2.1). Catalysed by argininosuccinate lyase: argH (PQV96_16150).

## Cysteine biosynthesis, serine => cysteine (module M00021, complete in this genome)
Step 1: L-Serine <=> O-Acetyl-L-serine. L-Serine + Acetyl-CoA <=> O-Acetyl-L-serine + CoA (R00586, EC 2.3.1.30). Catalysed by serine O-acetyltransferase: cysE (PQV96_12845).
Step 2: O-Acetyl-L-serine + Hydrogen sulfide <=> L-Cysteine. O-Acetyl-L-serine + Hydrogen sulfide <=> L-Cysteine + Acetate (R00897, EC 2.5.1.47). Catalysed by cysteine synthase: PQV96_04620.

## Glutathione biosynthesis, glutamate => glutathione (module M00118, complete in this genome)
Step 1: L-Glutamate <=> gamma-L-Glutamyl-L-cysteine. ATP + L-Glutamate + L-Cysteine <=> ADP + Orthophosphate + gamma-L-Glutamyl-L-cysteine (R00894, EC 6.3.2.2). Catalysed by glutamate---cysteine ligase: gshA (PQV96_01415), gshA (PQV96_12355); glutamate---cysteine ligase / carboxylate-amine ligase: PQV96_01620.
Step 2: gamma-L-Glutamyl-L-cysteine <=> Glutathione. ATP + gamma-L-Glutamyl-L-cysteine + Glycine <=> ADP + Orthophosphate + Glutathione (R00497, EC 6.3.2.3). Catalysed by glutathione synthase: gshB (PQV96_01430).

## Proline degradation, proline => glutamate (module M00970, complete in this genome)
Step 1: L-Proline <=> (S)-1-Pyrroline-5-carboxylate. L-Proline + Quinone <=> (S)-1-Pyrroline-5-carboxylate + Hydroquinone (R01253, EC 1.5.5.2). Catalysed by RHH-type transcriptional regulator, proline utilization regulon repressor / proline dehydrogenase / delta 1-pyrroline-5-carboxylate dehydrogenase: putA (PQV96_06435).
Step 2: (S)-1-Pyrroline-5-carboxylate <=> L-Glutamate 5-semialdehyde. L-Glutamate 5-semialdehyde <=> (S)-1-Pyrroline-5-carboxylate + H2O (R03314). Non-enzymatic.
Step 3: L-Glutamate 5-semialdehyde <=> L-Glutamate. L-Glutamate 5-semialdehyde + NADP+ + H2O <=> L-Glutamate + NADPH + H+ (R13148, EC 1.2.1.88). Catalysed by RHH-type transcriptional regulator, proline utilization regulon repressor / proline dehydrogenase / delta 1-pyrroline-5-carboxylate dehydrogenase: putA.

## Cobalamin biosynthesis, anaerobic, uroporphyrinogen III => sirohydrochlorin => cobyrinate a,c-diamide (module M00924, partly present)
Step 1: Uroporphyrinogen III <=> Precorrin 2. 2 S-Adenosyl-L-methionine + Uroporphyrinogen III <=> 2 S-Adenosyl-L-homocysteine + Precorrin 2 (R03194, EC 2.1.1.107). Catalysed by uroporphyrin-III C-methyltransferase: cobA (PQV96_01050), cobA (PQV96_12775); uroporphyrin-III C-methyltransferase: PQV96_13180.
Step 2: Precorrin 2 <=> Sirohydrochlorin. Reaction R03947. No gene is listed for this step.
Step 3: Sirohydrochlorin <=> Cobalt-sirohydrochlorin. Sirohydrochlorin + Cobalt ion <=> Cobalt-sirohydrochlorin + 2 H+ (R05807, EC 4.99.1.3). Catalysed by sirohydrochlorin cobaltochelatase: PQV96_09310, PQV96_20760.
Step 4: Cobalt-sirohydrochlorin <=> Cobalt-factor III. Cobalt-sirohydrochlorin + S-Adenosyl-L-methionine <=> Cobalt-factor III + S-Adenosyl-L-homocysteine (R05808, EC 2.1.1.151). Catalysed by precorrin-2/cobalt-factor-2 C20-methyltransferase: cobI (PQV96_20740).
Step 5: Cobalt-factor III <=> Cobalt-precorrin 4. S-Adenosyl-L-methionine + Cobalt-factor III + Reduced acceptor <=> S-Adenosyl-L-homocysteine + Cobalt-precorrin 4 + Acceptor (R11580, EC 2.1.1.272). Catalysed by precorrin-3B C17-methyltransferase / cobalt-factor III methyltransferase: cobJ (PQV96_20720).
Step 6: Cobalt-precorrin 4 <=> Cobalt-precorrin 5A. Cobalt-precorrin 4 + S-Adenosyl-L-methionine <=> Cobalt-precorrin 5A + S-Adenosyl-L-homocysteine (R05810, EC 2.1.1.271). Catalysed by precorrin-4/cobalt-precorrin-4 C11-methyltransferase: cobM (PQV96_20765).
Step 7: Cobalt-precorrin 5A <=> Cobalt-precorrin 5B. Cobalt-precorrin 5A + H2O <=> Cobalt-precorrin 5B + Acetaldehyde (R07772, EC 3.7.1.12). Catalysed by cobalt-precorrin 5A hydrolase: PQV96_20730, PQV96_20735.
Step 8: Cobalt-precorrin 5B <=> Cobalt-precorrin 6. Cobalt-precorrin 5B + S-Adenosyl-L-methionine <=> Cobalt-precorrin 6 + S-Adenosyl-L-homocysteine (R07773, EC 2.1.1.195). Catalysed by cobalt-precorrin-5B (C1)-methyltransferase: PQV96_20750.
Step 9: Cobalt-precorrin 6 <=> Cobalt-dihydro-precorrin 6. Reaction R05812. No gene is listed for this step.
Step 10: Cobalt-dihydro-precorrin 6 <=> Cobalt-precorrin 7. Cobalt-dihydro-precorrin 6 + S-Adenosyl-L-methionine <=> Cobalt-precorrin 7 + S-Adenosyl-L-homocysteine + CO2 (R07774, EC 2.1.1.196). Catalysed by precorrin-6B C5,15-methyltransferase / cobalt-precorrin-6B C5,C15-methyltransferase: cbiE (PQV96_20745).
Step 11: Cobalt-precorrin 7 <=> Cobalt-precorrin 8. Cobalt-precorrin 7 + S-Adenosyl-L-methionine <=> Cobalt-precorrin 8 + S-Adenosyl-L-homocysteine (R07775, EC 2.1.1.289). Catalysed by precorrin-6B C5,15-methyltransferase / cobalt-precorrin-6B C5,C15-methyltransferase: cbiE.
Step 12: Cobalt-precorrin 8 <=> Cobyrinate (R05814, EC 5.4.99.60). Catalysed by precorrin-8X/cobalt-precorrin-8 methylmutase: PQV96_20755.
Step 13: Cobyrinate <=> Cob(II)yrinate a,c diamide. Cobyrinate + 2 L-Glutamine + 2 ATP + 2 H2O <=> Cob(II)yrinate a,c diamide + 2 L-Glutamate + 2 ADP + 2 Orthophosphate (R05815, EC 6.3.5.11). Catalysed by cobyrinic acid a,c-diamide synthase: PQV96_08285.

## KDO2-lipid A biosynthesis, Raetz pathway, LpxL-LpxM type (module M00060, partly present)
Step 1: UDP-N-acetyl-alpha-D-glucosamine <=> UDP-3-O-(3-hydroxytetradecanoyl)-N-acetylglucosamine. (3R)-3-Hydroxytetradecanoyl-[acyl-carrier protein] + UDP-N-acetyl-alpha-D-glucosamine <=> Acyl-carrier protein + UDP-3-O-(3-hydroxytetradecanoyl)-N-acetylglucosamine (R04567, EC 2.3.1.129). Catalysed by UDP-N-acetylglucosamine acyltransferase: lpxA (PQV96_05565).
Step 2: UDP-3-O-(3-hydroxytetradecanoyl)-N-acetylglucosamine <=> UDP-3-O-(3-hydroxytetradecanoyl)-D-glucosamine. UDP-3-O-(3-hydroxytetradecanoyl)-N-acetylglucosamine + H2O <=> UDP-3-O-(3-hydroxytetradecanoyl)-D-glucosamine + Acetate (R04587, EC 3.5.1.108). Catalysed by UDP-3-O-[3-hydroxymyristoyl] N-acetylglucosamine deacetylase: lpxC (PQV96_17155).
Step 3: UDP-3-O-(3-hydroxytetradecanoyl)-D-glucosamine <=> UDP-2,3-bis(3-hydroxytetradecanoyl)glucosamine. UDP-3-O-(3-hydroxytetradecanoyl)-D-glucosamine + (3R)-3-Hydroxytetradecanoyl-[acyl-carrier protein] <=> UDP-2,3-bis(3-hydroxytetradecanoyl)glucosamine + Acyl-carrier protein (R04550, EC 2.3.1.191). Catalysed by UDP-3-O-[3-hydroxymyristoyl] glucosamine N-acyltransferase: lpxD (PQV96_05555).
Step 4: UDP-2,3-bis(3-hydroxytetradecanoyl)glucosamine <=> Lipid X. UDP-2,3-bis(3-hydroxytetradecanoyl)glucosamine + H2O <=> UMP + Lipid X (R04549, EC 3.6.1.54). Catalysed by UDP-2,3-diacylglucosamine hydrolase: PQV96_12075.
Step 5: UDP-2,3-bis(3-hydroxytetradecanoyl)glucosamine + Lipid X <=> Lipid A disaccharide. UDP-2,3-bis(3-hydroxytetradecanoyl)glucosamine + Lipid X <=> UDP + Lipid A disaccharide (R04606, EC 2.4.1.182). Catalysed by lipid-A-disaccharide synthase: lpxB (PQV96_05570).
Step 6: Lipid A disaccharide <=> 2,3,2'3'-Tetrakis(3-hydroxytetradecanoyl)-D-glucosaminyl-1,6-beta-D-glucosamine 1,4'-bisphosphate. ATP + Lipid A disaccharide <=> ADP + 2,3,2'3'-Tetrakis(3-hydroxytetradecanoyl)-D-glucosaminyl-1,6-beta-D-glucosamine 1,4'-bisphosphate (R04657, EC 2.7.1.130). Catalysed by tetraacyldisaccharide 4'-kinase: lpxK (PQV96_09240).
Step 7: 2,3,2'3'-Tetrakis(3-hydroxytetradecanoyl)-D-glucosaminyl-1,6-beta-D-glucosamine 1,4'-bisphosphate <=> 3-Deoxy-D-manno-octulosonyl-lipid IV(A). 2,3,2'3'-Tetrakis(3-hydroxytetradecanoyl)-D-glucosaminyl-1,6-beta-D-glucosamine 1,4'-bisphosphate + CMP-3-deoxy-D-manno-octulosonate <=> 3-Deoxy-D-manno-octulosonyl-lipid IV(A) + CMP (R04658, EC 2.4.99.12). Catalysed by 3-deoxy-D-manno-octulosonic-acid transferase: PQV96_10025.
Step 8: 3-Deoxy-D-manno-octulosonyl-lipid IV(A) <=> KDO2-lipid IVA. 3-Deoxy-D-manno-octulosonyl-lipid IV(A) + CMP-3-deoxy-D-manno-octulosonate <=> KDO2-lipid IVA + CMP (R05074, EC 2.4.99.13). Catalysed by 3-deoxy-D-manno-octulosonic-acid transferase: PQV96_10025.
Step 9: KDO2-lipid IVA <=> Lauroyl-KDO2-lipid IV(A). Dodecanoyl-[acyl-carrier protein] + KDO2-lipid IVA <=> Lauroyl-KDO2-lipid IV(A) + Acyl-carrier protein (R05146, EC 2.3.1.241). Catalysed by Kdo2-lipid IVA lauroyltransferase/acyltransferase: PQV96_16755.
Step 10: Lauroyl-KDO2-lipid IV(A) <=> KDO2-lipid A. Reaction R05075. No gene is listed for this step.

## Pentose phosphate pathway (Pentose phosphate cycle) (module M00004, partly present)
Step 1: beta-D-Glucose 6-phosphate <=> D-Glucono-1,5-lactone 6-phosphate. beta-D-Glucose 6-phosphate + NADP+ <=> D-Glucono-1,5-lactone 6-phosphate + NADPH + H+ (R02736, EC 1.1.1.363, 1.1.1.49). Catalysed by glucose-6-phosphate 1-dehydrogenase: zwf (PQV96_16890). Alternatively: beta-D-Glucose 6-phosphate + NAD+ <=> D-Glucono-1,5-lactone 6-phosphate + NADH + H+ (R10907, EC 1.1.1.363). Catalysed by glucose-6-phosphate 1-dehydrogenase: zwf.
Step 2: D-Glucono-1,5-lactone 6-phosphate <=> 6-Phospho-D-gluconate. Reaction R02035. No gene is listed for this step.
Step 3: 6-Phospho-D-gluconate <=> D-Ribulose 5-phosphate. Reaction R01528 or R10221. No gene is listed for this step.
Step 4: D-Ribulose 5-phosphate <=> D-Xylulose 5-phosphate. Reaction R01529 (rpe), as in step 13 of module M00165.
Step 5: From the product of step 3: D-Ribulose 5-phosphate <=> D-Ribose 5-phosphate. Reaction R01056 (rpiA), as in step 12 of module M00165.
Step 6: D-Ribose 5-phosphate + D-Xylulose 5-phosphate <=> Sedoheptulose 7-phosphate + D-Glyceraldehyde 3-phosphate. Reaction R01641 (tkt), as in step 11 of module M00165.
Step 7: Sedoheptulose 7-phosphate + D-Glyceraldehyde 3-phosphate <=> D-Erythrose 4-phosphate + D-Fructose 6-phosphate. Reaction R08575 (tal), as in step 9 of module M00165.
Step 8: D-Erythrose 4-phosphate + D-Xylulose 5-phosphate <=> D-Fructose 6-phosphate + D-Glyceraldehyde 3-phosphate. Reaction R01067 (tkt), as in step 7 of module M00165.
Step 9: D-Fructose 6-phosphate <=> alpha-D-Glucose 6-phosphate. Reaction R13199 (pgi), as in step 2 of module M00001.
Step 10: alpha-D-Glucose 6-phosphate <=> beta-D-Glucose 6-phosphate (R02739, EC 5.3.1.9). Catalysed by glucose-6-phosphate isomerase: pgi.

## Methionine biosynthesis, aspartate => homoserine => methionine (module M00017, partly present)
Step 1: L-Aspartate <=> 4-Phospho-L-aspartate. Reaction R00480 (PQV96_08905), as in step 1 of module M00016.
Step 2: 4-Phospho-L-aspartate <=> L-Aspartate 4-semialdehyde. Reaction R02291 (asd), as in step 2 of module M00016.
Step 3: L-Aspartate 4-semialdehyde <=> L-Homoserine. Reaction R01773 (PQV96_15660, PQV96_21055), as in step 3 of module M00018. Alternatively: Reaction R01775 (PQV96_15660, PQV96_21055), as in step 3 of module M00018.
Step 4: L-Homoserine <=> O-Succinyl-L-homoserine. Succinyl-CoA + L-Homoserine <=> CoA + O-Succinyl-L-homoserine (R01777, EC 2.3.1.46). Catalysed by homoserine O-acetyltransferase/O-succinyltransferase: PQV96_00705.
Step 5: O-Succinyl-L-homoserine <=> L-Cystathionine. Reaction R03260. No gene is listed for this step.
Step 6: From the product of step 3: L-Homoserine <=> O-Phospho-L-homoserine. Reaction R01771 (PQV96_15300), as in step 4 of module M00018.
Step 7: O-Phospho-L-homoserine <=> L-Cystathionine. Reaction R13363. No gene is listed for this step.
Step 8: L-Cystathionine <=> L-Homocysteine. L-Cystathionine + H2O <=> L-Homocysteine + Ammonia + Pyruvate (R01286, EC 4.4.1.13). Catalysed by cysteine-S-conjugate beta-lyase: PQV96_10815.
Step 9: L-Homocysteine <=> L-Methionine. 5-Methyltetrahydrofolate + L-Homocysteine <=> Tetrahydrofolate + L-Methionine (R00946, EC 2.1.1.13). Catalysed by 5-methyltetrahydrofolate--homocysteine methyltransferase: metH (PQV96_20255), PQV96_20315. Alternatively: 5-Methyltetrahydropteroyltri-L-glutamate + L-Homocysteine <=> Tetrahydropteroyltri-L-glutamate + L-Methionine (R04405, EC 2.1.1.14). Catalysed by 5-methyltetrahydropteroyltriglutamate--homocysteine methyltransferase: PQV96_19875.

## Reductive citrate cycle (Arnon-Buchanan cycle) (module M00173, partly present)
Step 1: Acetyl-CoA <=> Pyruvate. Reaction R01196 or R10866. No gene is listed for this step.
Step 2: Pyruvate <=> Phosphoenolpyruvate. ATP + Pyruvate + H2O <=> AMP + Phosphoenolpyruvate + Orthophosphate (R00199, EC 2.7.9.2). Catalysed by pyruvate, water dikinase: ppsA (PQV96_05040).
Step 3: Phosphoenolpyruvate <=> Oxaloacetate. Orthophosphate + Oxaloacetate <=> H2O + Phosphoenolpyruvate + CO2 (R00345, EC 4.1.1.31). Catalysed by phosphoenolpyruvate carboxylase: ppc (PQV96_13165).
Step 4: Oxaloacetate <=> (S)-Malate. Reaction R00342 (PQV96_12445), as in step 10 of module M00009.
Step 5: (S)-Malate <=> Fumarate. Reaction R01082 (PQV96_08075, fumC), as in step 9 of module M00009.
Step 6: Fumarate <=> Succinate. Reaction R02164 (sdhA, PQV96_12470, sdhC, sdhD), as in step 8 of module M00009.
Step 7: Succinate <=> Succinyl-CoA. Reaction R00405 (sucD, sucC), as in step 7 of module M00009.
Step 8: Succinyl-CoA <=> 2-Oxoglutarate. Reaction R01197. No gene is listed for this step.
Step 9: 2-Oxoglutarate <=> Isocitrate. Reaction R00267 (icd, PQV96_20365), as in step 3 of module M00009.
Step 10: Isocitrate <=> cis-Aconitate. Reaction R01900 (PQV96_13660, acnB), as in step 2 of module M00009.
Step 11: cis-Aconitate <=> Citrate. Reaction R01325 (PQV96_13660, acnB), as in step 2 of module M00009.
Step 12: Citrate <=> (3S)-Citryl-CoA. Reaction R01322. No gene is listed for this step.
Step 13: (3S)-Citryl-CoA <=> Oxaloacetate + Acetyl-CoA. Reaction R00354. No gene is listed for this step.

## Pimeloyl-ACP biosynthesis, BioC-BioH pathway, malonyl-ACP => pimeloyl-ACP (module M00572, partly present)
Step 1: Malonyl-[acyl-carrier protein] <=> Malonyl-[acp] methyl ester. S-Adenosyl-L-methionine + Malonyl-[acyl-carrier protein] <=> S-Adenosyl-L-homocysteine + Malonyl-[acp] methyl ester (R09543, EC 2.1.1.197). Catalysed by malonyl-CoA O-methyltransferase: PQV96_15515.
Step 2: Malonyl-[acp] methyl ester <=> 3-Ketoglutaryl-[acp] methyl ester. Malonyl-[acp] methyl ester + Malonyl-[acyl-carrier protein] <=> 3-Ketoglutaryl-[acp] methyl ester + CO2 + Acyl-carrier protein (R10115, EC 2.3.1.179, 2.3.1.41). Catalysed by 3-oxoacyl-[acyl-carrier-protein] synthase I: fabB; 3-oxoacyl-[acyl-carrier-protein] synthase II: fabF.
Step 3: 3-Ketoglutaryl-[acp] methyl ester <=> 3-Hydroxyglutaryl-[acp] methyl ester. 3-Ketoglutaryl-[acp] methyl ester + NADPH + H+ <=> 3-Hydroxyglutaryl-[acp] methyl ester + NADP+ (R10116, EC 1.1.1.100). Catalysed by 3-oxoacyl-[acyl-carrier protein] reductase: PQV96_00880, PQV96_06980, PQV96_07100, PQV96_10355, PQV96_14700, fabG, PQV96_21450.
Step 4: 3-Hydroxyglutaryl-[acp] methyl ester <=> Enoylglutaryl-[acp] methyl ester. 3-Hydroxyglutaryl-[acp] methyl ester <=> Enoylglutaryl-[acp] methyl ester + H2O (R10117, EC 4.2.1.59). Catalysed by 3-hydroxyacyl-[acyl-carrier-protein] dehydratase: fabZ.
Step 5: Enoylglutaryl-[acp] methyl ester <=> Glutaryl-[acp] methyl ester. Enoylglutaryl-[acp] methyl ester + NADPH + H+ <=> Glutaryl-[acp] methyl ester + NADP+ (R10118, EC 1.3.1.10). Catalysed by enoyl-[acyl-carrier protein] reductase I: fabI.
Step 6: Glutaryl-[acp] methyl ester <=> 3-Ketopimeloyl-[acp] methyl ester. Glutaryl-[acp] methyl ester + Malonyl-[acyl-carrier protein] <=> 3-Ketopimeloyl-[acp] methyl ester + CO2 + Acyl-carrier protein (R10119, EC 2.3.1.179, 2.3.1.41). Catalysed by 3-oxoacyl-[acyl-carrier-protein] synthase I: fabB; 3-oxoacyl-[acyl-carrier-protein] synthase II: fabF.
Step 7: 3-Ketopimeloyl-[acp] methyl ester <=> 3-Hydroxypimeloyl-[acp] methyl ester. 3-Ketopimeloyl-[acp] methyl ester + NADPH + H+ <=> 3-Hydroxypimeloyl-[acp] methyl ester + NADP+ (R10120, EC 1.1.1.100). Catalysed by 3-oxoacyl-[acyl-carrier protein] reductase: PQV96_00880, PQV96_06980, PQV96_07100, PQV96_10355, PQV96_14700, fabG, PQV96_21450.
Step 8: 3-Hydroxypimeloyl-[acp] methyl ester <=> Enoylpimeloyl-[acp] methyl ester. 3-Hydroxypimeloyl-[acp] methyl ester <=> Enoylpimeloyl-[acp] methyl ester + H2O (R10121, EC 4.2.1.59). Catalysed by 3-hydroxyacyl-[acyl-carrier-protein] dehydratase: fabZ.
Step 9: Enoylpimeloyl-[acp] methyl ester <=> Pimeloyl-[acyl-carrier protein] methyl ester. Enoylpimeloyl-[acp] methyl ester + NADPH + H+ <=> Pimeloyl-[acyl-carrier protein] methyl ester + NADP+ (R10122, EC 1.3.1.10). Catalysed by enoyl-[acyl-carrier protein] reductase I: fabI.
Step 10: Pimeloyl-[acyl-carrier protein] methyl ester <=> Pimeloyl-[acyl-carrier protein]. Reaction R09725. No gene is listed for this step.

## C5 isoprenoid biosynthesis, non-mevalonate pathway (module M00096, partly present)
Step 1: D-Glyceraldehyde 3-phosphate + Pyruvate <=> 1-Deoxy-D-xylulose 5-phosphate. Pyruvate + D-Glyceraldehyde 3-phosphate <=> 1-Deoxy-D-xylulose 5-phosphate + CO2 (R05636, EC 2.2.1.7). Catalysed by 1-deoxy-D-xylulose-5-phosphate synthase: dxs (PQV96_13100).
Step 2: 1-Deoxy-D-xylulose 5-phosphate <=> 2-C-Methyl-D-erythritol 4-phosphate. 2-C-Methyl-D-erythritol 4-phosphate + NADP+ <=> 1-Deoxy-D-xylulose 5-phosphate + NADPH + H+ (R05688, EC 1.1.1.267). Catalysed by 1-deoxy-D-xylulose-5-phosphate reductoisomerase: ispC (PQV96_05535).
Step 3: 2-C-Methyl-D-erythritol 4-phosphate <=> 4-(Cytidine 5'-diphospho)-2-C-methyl-D-erythritol. 2-C-Methyl-D-erythritol 4-phosphate + CTP <=> 4-(Cytidine 5'-diphospho)-2-C-methyl-D-erythritol + Diphosphate (R05633, EC 2.7.7.60). Catalysed by 2-C-methyl-D-erythritol 4-phosphate cytidylyltransferase: PQV96_12270.
Step 4: 4-(Cytidine 5'-diphospho)-2-C-methyl-D-erythritol <=> 2-Phospho-4-(cytidine 5'-diphospho)-2-C-methyl-D-erythritol. 4-(Cytidine 5'-diphospho)-2-C-methyl-D-erythritol + ATP <=> 2-Phospho-4-(cytidine 5'-diphospho)-2-C-methyl-D-erythritol + ADP (R05634, EC 2.7.1.148). Catalysed by 4-diphosphocytidyl-2-C-methyl-D-erythritol kinase: ispE (PQV96_15045).
Step 5: 2-Phospho-4-(cytidine 5'-diphospho)-2-C-methyl-D-erythritol <=> 2-C-Methyl-D-erythritol 2,4-cyclodiphosphate. 2-Phospho-4-(cytidine 5'-diphospho)-2-C-methyl-D-erythritol <=> 2-C-Methyl-D-erythritol 2,4-cyclodiphosphate + CMP (R05637, EC 4.6.1.12). Catalysed by 2-C-methyl-D-erythritol 2,4-cyclodiphosphate synthase: ispF (PQV96_12265).
Step 6: 2-C-Methyl-D-erythritol 2,4-cyclodiphosphate <=> 1-Hydroxy-2-methyl-2-butenyl 4-diphosphate. 2-C-Methyl-D-erythritol 2,4-cyclodiphosphate + 2 Reduced ferredoxin <=> 1-Hydroxy-2-methyl-2-butenyl 4-diphosphate + H2O + 2 Oxidized ferredoxin (R08689, EC 1.17.7.1). Catalysed by (E)-4-hydroxy-3-methylbut-2-enyl-diphosphate synthase: ispG (PQV96_05195). Alternatively: 1-Hydroxy-2-methyl-2-butenyl 4-diphosphate + H2O + Oxidized flavodoxin <=> 2-C-Methyl-D-erythritol 2,4-cyclodiphosphate + Reduced flavodoxin (R10859, EC 1.17.7.3). Catalysed by (E)-4-hydroxy-3-methylbut-2-enyl-diphosphate synthase: ispG.
Step 7: 1-Hydroxy-2-methyl-2-butenyl 4-diphosphate <=> Isopentenyl diphosphate. 1-Hydroxy-2-methyl-2-butenyl 4-diphosphate + 2 Reduced ferredoxin + 2 H+ <=> Isopentenyl diphosphate + 2 Oxidized ferredoxin + H2O (R05884, EC 1.17.7.4). Catalysed by 4-hydroxy-3-methylbut-2-en-1-yl diphosphate reductase: ispH (PQV96_14895).
Step 8: Isopentenyl diphosphate <=> Dimethylallyl diphosphate. Reaction R01123. No gene is listed for this step.

## Cobalamin biosynthesis, aerobic, uroporphyrinogen III => precorrin 2 => cobyrinate a,c-diamide (module M00925, partly present)
Step 1: Uroporphyrinogen III <=> Precorrin 2. Reaction R03194 (cobA, PQV96_13180), as in step 1 of module M00924.
Step 2: Precorrin 2 <=> Precorrin 3A. S-Adenosyl-L-methionine + Precorrin 2 <=> S-Adenosyl-L-homocysteine + Precorrin 3A + H+ (R03948, EC 2.1.1.130). Catalysed by precorrin-2/cobalt-factor-2 C20-methyltransferase: cobI.
Step 3: Precorrin 3A <=> Precorrin 3B. Reaction R05217. No gene is listed for this step.
Step 4: Precorrin 3B <=> Precorrin 4. S-Adenosyl-L-methionine + Precorrin 3B <=> S-Adenosyl-L-homocysteine + Precorrin 4 (R05180, EC 2.1.1.131). Catalysed by precorrin-3B C17-methyltransferase / cobalt-factor III methyltransferase: cobJ.
Step 5: Precorrin 4 <=> Precorrin 5. S-Adenosyl-L-methionine + Precorrin 4 <=> S-Adenosyl-L-homocysteine + Precorrin 5 (R05181, EC 2.1.1.133). Catalysed by precorrin-4/cobalt-precorrin-4 C11-methyltransferase: cobM.
Step 6: Precorrin 5 <=> Precorrin 6X. Reaction R05219. No gene is listed for this step.
Step 7: Precorrin 6X <=> Precorrin 6Y. Reaction R05150. No gene is listed for this step.
Step 8: Precorrin 6Y <=> Precorrin 8X. 2 S-Adenosyl-L-methionine + Precorrin 6Y <=> 2 S-Adenosyl-L-homocysteine + Precorrin 8X + CO2 (R05149, EC 2.1.1.132). Catalysed by precorrin-6B C5,15-methyltransferase / cobalt-precorrin-6B C5,C15-methyltransferase: cbiE.
Step 9: Precorrin 8X <=> Hydrogenobyrinate (R05177, EC 5.4.99.61). Catalysed by precorrin-8X/cobalt-precorrin-8 methylmutase: PQV96_20755.
Step 10: Hydrogenobyrinate <=> Hydrogenobyrinate a,c diamide. Hydrogenobyrinate + 2 L-Glutamine + 2 ATP + 2 H2O <=> Hydrogenobyrinate a,c diamide + 2 Orthophosphate + 2 L-Glutamate + 2 ADP (R05224, EC 6.3.5.9). Catalysed by cobyrinic acid a,c-diamide synthase: PQV96_08285.
Step 11: Hydrogenobyrinate a,c diamide <=> Cob(II)yrinate a,c diamide. Reaction R05227. No gene is listed for this step.

## Ubiquinone biosynthesis, O2-independent, prokaryotes, chorismate (+ polyprenyl-PP) => ubiquinol (module M00989, partly present)
Step 1: Chorismate <=> 4-Hydroxybenzoate. Reaction R01302. No gene is listed for this step.
Step 2: 4-Hydroxybenzoate + all-trans-Polyprenyl diphosphate <=> 4-Hydroxy-3-polyprenylbenzoate. all-trans-Polyprenyl diphosphate + 4-Hydroxybenzoate <=> 4-Hydroxy-3-polyprenylbenzoate + Diphosphate (R05000, EC 2.5.1.39). Catalysed by 4-hydroxybenzoate polyprenyltransferase: ubiA (PQV96_01780).
Step 3: 4-Hydroxy-3-polyprenylbenzoate <=> 2-Polyprenylphenol. 2-Polyprenylphenol + CO2 <=> 4-Hydroxy-3-polyprenylbenzoate (R04985, EC 4.1.1.98). Catalysed by 4-hydroxy-3-polyprenylbenzoate decarboxylase: ubiD (PQV96_00650); flavin prenyltransferase: PQV96_00655.
Step 4: 2-Polyprenylphenol <=> 2-Polyprenyl-6-hydroxyphenol. 2-Polyprenylphenol + Prephenate + Acceptor <=> 2-Polyprenyl-6-hydroxyphenol + Phenylpyruvate + CO2 + Reduced acceptor (R13439, EC 1.97.1.15). Catalysed by 2-(all-trans-polyprenyl)phenol 6-hydroxylase (prephenate) UbiU: PQV96_00675; 2-(all-trans-polyprenyl)phenol 6-hydroxylase (prephenate) UbiV: PQV96_00670.
Step 5: 2-Polyprenyl-6-hydroxyphenol <=> 2-Polyprenyl-6-methoxyphenol. 2-Polyprenyl-6-hydroxyphenol + S-Adenosyl-L-methionine <=> 2-Polyprenyl-6-methoxyphenol + S-Adenosyl-L-homocysteine (R08769, EC 2.1.1.222). Catalysed by 2-polyprenyl-6-hydroxyphenyl methylase / 3-demethylubiquinone-9 3-methyltransferase: ubiG (PQV96_08415).
Step 6: 2-Polyprenyl-6-methoxyphenol <=> 2-Methoxy-6-all-trans-polyprenyl-1,4-benzoquinol. 2-Polyprenyl-6-methoxyphenol + Prephenate + Acceptor <=> 2-Methoxy-6-all-trans-polyprenyl-1,4-benzoquinol + Phenylpyruvate + CO2 + Reduced acceptor (R13440, EC 1.97.1.15). Catalysed by 2-(all-trans-polyprenyl)phenol 6-hydroxylase (prephenate) UbiU: PQV96_00675; 2-(all-trans-polyprenyl)phenol 6-hydroxylase (prephenate) UbiV: PQV96_00670.
Step 7: 2-Methoxy-6-all-trans-polyprenyl-1,4-benzoquinol <=> 5-Methoxy-2-methyl-3-(all-trans-polyprenyl)benzene-1,4-diol. S-Adenosyl-L-methionine + 2-Methoxy-6-all-trans-polyprenyl-1,4-benzoquinol <=> S-Adenosyl-L-homocysteine + 5-Methoxy-2-methyl-3-(all-trans-polyprenyl)benzene-1,4-diol (R09737, EC 2.1.1.201). Catalysed by demethylmenaquinone methyltransferase / 2-methoxy-6-polyprenyl-1,4-benzoquinol methylase: ubiE (PQV96_15220).
Step 8: 5-Methoxy-2-methyl-3-(all-trans-polyprenyl)benzene-1,4-diol <=> 3-Demethylubiquinol. 5-Methoxy-2-methyl-3-(all-trans-polyprenyl)benzene-1,4-diol + Prephenate + Acceptor <=> 3-Demethylubiquinol + Phenylpyruvate + CO2 + Reduced acceptor (R13441, EC 1.97.1.15). Catalysed by 2-(all-trans-polyprenyl)phenol 6-hydroxylase (prephenate) UbiU: PQV96_00675; 2-(all-trans-polyprenyl)phenol 6-hydroxylase (prephenate) UbiV: PQV96_00670.
Step 9: 3-Demethylubiquinol <=> Ubiquinol. S-Adenosyl-L-methionine + 3-Demethylubiquinol <=> S-Adenosyl-L-homocysteine + Ubiquinol (R12657, EC 2.1.1.64). Catalysed by 2-polyprenyl-6-hydroxyphenyl methylase / 3-demethylubiquinone-9 3-methyltransferase: ubiG.

## Formaldehyde assimilation, serine pathway (module M00346, partly present)
Step 1: Glycine <=> L-Serine. 5,10-Methylenetetrahydrofolate + Glycine + H2O <=> Tetrahydrofolate + L-Serine (R00945, EC 2.1.2.1). Catalysed by glycine hydroxymethyltransferase: PQV96_05455.
Step 2: L-Serine <=> Hydroxypyruvate. Reaction R00588. No gene is listed for this step.
Step 3: Hydroxypyruvate <=> D-Glycerate. D-Glycerate + NAD+ <=> Hydroxypyruvate + NADH + H+ (R01388, EC 1.1.1.81). Catalysed by glyoxylate/hydroxypyruvate/2-ketogluconate reductase: PQV96_10530; glyoxylate/hydroxypyruvate reductase: PQV96_03360.
Step 4: D-Glycerate <=> 2-Phospho-D-glycerate. D-Glycerate + ATP <=> 2-Phospho-D-glycerate + ADP (R08572, EC 2.7.1.165). Catalysed by glycerate 2-kinase: PQV96_13850.
Step 5: 2-Phospho-D-glycerate <=> Phosphoenolpyruvate. Reaction R00658 (eno), as in step 9 of module M00001.
Step 6: Phosphoenolpyruvate <=> Oxaloacetate. Reaction R00345 (ppc), as in step 3 of module M00173.
Step 7: Oxaloacetate <=> (S)-Malate. Reaction R00342 (PQV96_12445), as in step 10 of module M00009.
Step 8: (S)-Malate <=> L-Malyl-CoA. Reaction R01256. No gene is listed for this step.
Step 9: L-Malyl-CoA <=> Glyoxylate. Reaction R00473. No gene is listed for this step.
Step 10: Glyoxylate <=> Glycine. Reaction R00588. No gene is listed for this step.

## De novo pyrimidine biosynthesis, glutamine (+ PRPP) => UMP (module M00051, partly present)
Step 1: L-Glutamine <=> Carbamoyl phosphate. 2 ATP + L-Glutamine + HCO3- + H2O <=> 2 ADP + Orthophosphate + L-Glutamate + Carbamoyl phosphate (R00575, EC 6.3.5.5). Catalysed by carbamoyl-phosphate synthase large subunit: carB (PQV96_05595); carbamoyl-phosphate synthase small subunit: carA (PQV96_05585).
Step 2: Carbamoyl phosphate <=> N-Carbamoyl-L-aspartate. Carbamoyl phosphate + L-Aspartate <=> Orthophosphate + N-Carbamoyl-L-aspartate (R01397, EC 2.1.3.2). Catalysed by aspartate carbamoyltransferase catalytic subunit: PQV96_16205.
Step 3: N-Carbamoyl-L-aspartate <=> (S)-Dihydroorotate. (S)-Dihydroorotate + H2O <=> N-Carbamoyl-L-aspartate (R01993, EC 3.5.2.3). Catalysed by dihydroorotase: PQV96_16200, pyrC (PQV96_17415).
